Fructose and mannose metabolism in Klebsiella pneumoniae UHKPC57
Subsystem of AGORA2 Klebsiella pneumoniae UHKPC57, a genome-scale metabolic model of Klebsiella pneumoniae UHKPC57, version 2.01. It holds 30 reactions and 63 genes.
Reactions are grouped by the subsystem they have in other AGORA2 strains.

reaction | equation | compartment | EC | gene rule | PMID
ATP:D-allose 6-phosphotransferase | D-Allose + ATP <-> ADP + D-Allose 6-phosphate + H+ | cytoplasm | - | WP_004140619.1 | -
alpha-D-mannosyl-3-phosphoglycerate phosphohydrolase | 2-(alpha-D-Mannosyl)-3-phosphoglycerate + H2O <-> H+ + 2(alpha-D-Mannosyl)-D-glycerate + phosphate | cytoplasm | - | WP_002895164.1 | -
D-Fructose 2-phosphate phosphatase | beta-D-Fructose 2-phosphate + H2O <-> D-Fructose + H+ + phosphate | cytoplasm | - | WP_002911505.1 | -
Hexokinase (D-Fructose:ATP) | ATP + D-Fructose -> ADP + D-Fructose 6-phosphate + H+ | cytoplasm | 2.7.1.1, 2.7.1.4 | - | -
ADP:D-fructose-6-phosphate 1-phosphotransferase | ADP + D-Fructose 6-phosphate <-> AMP + D-Fructose 1,6-bisphosphate + H+ | cytoplasm | - | HK60_RS16715 or HK60_RS03150 or WP_004180190.1 or HK60_RS08540 or HK60_RS00435 or HK60_RS16215 or WP_004195262.1 | -
mannitol-1-phosphate 5-dehydrogenase | D-Mannitol 1-phosphate + NAD+ <-> D-Fructose 6-phosphate + H+ + NADH | cytoplasm | 1.1.1.17 | HK60_RS24360 or WP_004181519.1 or HK60_RS24360 or WP_004181519.1 | -
Mannose-6-Phosphate Isomerase | D-Mannose 6-phosphate <-> D-Fructose 6-phosphate | cytoplasm | 5.3.1.8 | HK60_RS00075 or WP_004892339.1 or HK60_RS11410 or HK60_RS04995 | -
sorbitol-6-phosphate dehydrogenase | NAD+ + D-Sorbitol 6-phosphate <-> D-Fructose 6-phosphate + H+ + NADH | cytoplasm | 1.1.1.140 | HK60_RS22850 or HK60_RS22850 | -
Ketohexokinase | ATP + D-Fructose -> ADP + D-Fructose 1-phosphate + H+ | cytoplasm | 2.7.1.3 | HK60_RS23440 | -
D-Fructose 1-Phosphate D-Glyceraldehyde-3-Phosphate-Lyase | D-Fructose 1-phosphate <-> Dihydroxyacetone phosphate + D-Glyceraldehyde | cytoplasm | 4.1.2.13 | HK60_RS26030 or HK60_RS16210 | -
L-fuculose 1-phosphate aldolase | L-Fuculose 1-phosphate <-> Dihydroxyacetone phosphate + (S)-lactaldehyde | cytoplasm | 4.1.2.17 | HK60_RS01685 or HK60_RS05595 | -
Rhamnulose-1-phosphate aldolase | L-Rhamnulose 1-phosphate <-> Dihydroxyacetone phosphate + (S)-lactaldehyde | cytoplasm | 4.1.2.19 | WP_002882882.1 or HK60_RS18615 | -
Triokinase | ATP + D-Glyceraldehyde -> ADP + Glyceraldehyde 3-phosphate + H+ | cytoplasm | 2.7.1.28 | HK60_RS00255 or WP_020323808.1 or WP_002915222.1 or HK60_RS17040 | -
D-mannitol dehydrogenase | D-Mannitol + NAD+ <-> D-Fructose + H+ + NADH | cytoplasm | 1.1.1.67, 1.1.1.11 | WP_020324341.1 or HK60_RS11220 | -
xylose isomerase | D-glucose <-> D-Fructose | cytoplasm | 5.3.1.5 | WP_002891476.1 or WP_004180194.1 or HK60_RS03315 or WP_004178432.1 or WP_004145694.1 or WP_002922139.1 or HK60_RS24425 or HK60_RS21775 or WP_002884631.1 | -
ATP:erythritol 4-phosphotransferase | ATP + Erythritol <-> ADP + D-Erythritol 4-phosphate | cytoplasm | - | HK60_RS24015 or WP_002922944.1 | -
Fructose-2, 6-Bisphosphate 2-Phosphatase | beta-D-fructofuranose 2,6-bisphosphate(4-) + H2O -> D-Fructose 6-phosphate + phosphate | cytoplasm | 3.1.3.46 | HK60_RS21290 or HK60_RS18510 | -
L-fucose isomerase | L-fucose <-> L-fuculose | cytoplasm | 5.3.1.25 | HK60_RS01675 or WP_002915510.1 | -
L-fuculokinase | ATP + L-fuculose -> ADP + L-Fuculose 1-phosphate + H+ | cytoplasm | 2.7.1.51 | WP_004181132.1 or HK60_RS01670 | -
Fucokinase | ATP + L-fucose -> ADP + L-Fucose 1-phosphate + H+ | cytoplasm | 2.7.1.52 | HK60_RS10940 or WP_002912941.1 | -
Mannose-1-Phosphate Guanylyltransferase (GDP) | GDP + H+ + D-Mannose 1-phosphate -> GDP-alpha-D-mannose(2-) + phosphate | cytoplasm | 2.7.7.22 | HK60_RS11410 or HK60_RS11410 | -
Alpha-galactosidase (EC 3.2.1.22) | H2O + mannotriose (beta-1,4) <-> D-Galactose + Melibiose | cytoplasm | 3.2.1.22 | WP_004181616.1 or HK60_RS02580 or HK60_RS25390 | -
mannitol:NAD+ 1-oxidoreductase | D-Mannitol + NAD+ <-> H+ + D-Mannose + NADH | cytoplasm | - | WP_004200498.1 | -
Hexokinase (D-Mannose:ATP) | ATP + D-Mannose -> ADP + H+ + D-Mannose 6-phosphate | cytoplasm | 2.7.1.1, 2.7.1.7 | - | -
Phosphomannomutase | D-Mannose 1-phosphate <-> D-Mannose 6-phosphate | cytoplasm | 5.4.2.8 | HK60_RS11415 | -
L-rhamnose isomerase | L-Rhamnose <-> L-Rhamnulose | cytoplasm | 5.3.1.14 | HK60_RS18610 or WP_004181622.1 or HK60_RS18610 or WP_004181622.1 | -
rhamnulokinase | ATP + L-Rhamnulose -> ADP + H+ + L-Rhamnulose 1-phosphate | cytoplasm | 2.7.1.5 | HK60_RS18605 or WP_004181623.1 | -
D-Sorbitol Dehydrogenase (D-Fructose Producing) | NAD+ + D-glucitol -> D-Fructose + H+ + NADH | cytoplasm | 1.1.1.14, 1.1.1.15 | - | -
D-Sorbitol oxidoreductase | NADP+ + D-glucitol <-> H+ + NADPH + L-Sorbose | cytoplasm | - | - | -
salicylaldehyde:NAD+ oxidoreductase | H2O + NAD+ + Salicylaldehyde <-> 2 H+ + NADH + Salicylic acid, o-Hydroxybenzoic acid | cytoplasm | - | WP_002913227.1 or WP_002920570.1 or HK60_RS00675 or WP_020325036.1 or HK60_RS25175 | -

Genes: WP_004140619.1, HK60_RS16715, HK60_RS03150, WP_004180190.1, HK60_RS08540, HK60_RS00435, HK60_RS16215, WP_004195262.1, WP_002895164.1, WP_002911505.1, HK60_RS24015, WP_002922944.1, HK60_RS26030, HK60_RS16210, HK60_RS21290, HK60_RS18510, HK60_RS01675, WP_002915510.1, WP_004181132.1, HK60_RS01670, HK60_RS01685, HK60_RS05595, HK60_RS10940, WP_002912941.1, HK60_RS23440, HK60_RS24360, WP_004181519.1, HK60_RS11410, HK60_RS00075, WP_004892339.1, HK60_RS04995, WP_004181616.1, HK60_RS02580, HK60_RS25390, WP_020324341.1, HK60_RS11220, WP_004200498.1, HK60_RS11415, HK60_RS18610, WP_004181622.1, HK60_RS18605, WP_004181623.1, WP_002882882.1, HK60_RS18615, HK60_RS22850, WP_002913227.1, WP_002920570.1, HK60_RS00675, WP_020325036.1, HK60_RS25175, HK60_RS00255, WP_020323808.1, WP_002915222.1, HK60_RS17040, WP_002891476.1, WP_004180194.1, HK60_RS03315, WP_004178432.1, WP_004145694.1, WP_002922139.1, HK60_RS24425, HK60_RS21775, WP_002884631.1